One subsystem of Enterococcus_faecalis (ChildrenGutMicrobialGEMs), a genome-scale metabolic model of Enterococcus faecalis: 13 reactions.

1. CTP: 2-C-Methyl-D-erythritol 4-phosphate cytidylyltransferase, EC 2.7.7.60
   CTP + 2-C-methyl-D-erythritol4-phosphate <=> PPi + 4--cytidine5-diphospho-2-C-methyl-D-erythritol  (cytosol)

2. ATP: 4-(Cytidine 5'-diphospho)-2-C-methyl-D-erythritol, EC 2.7.1.148
   ATP + 4--cytidine5-diphospho-2-C-methyl-D-erythritol <=> ADP + 2-phospho-4--cytidine5-diphospho-2-C-methyl-D-erythritol  (cytosol)

3. 2-Phospho-4-(cytidine 5'-diphospho)-2-C-methyl-D-erythritol, EC 4.6.1.12
   2-phospho-4--cytidine5-diphospho-2-C-methyl-D-erythritol <=> 2-C-methyl-D-erythritol2-4-cyclodiphosphate + CMP  (cytosol)

4. Mevalonate NADP oxidoreductase CoA acylating, EC 1.1.1.34
   2 H+ + 2 NADPH + HMG-CoA => CoA + 2 NADP + Mevalonic acid  (cytosol)
   Genes: unknown gene

5. ATP:(R)-mevalonate 5-phosphotransferase, EC 2.7.1.36
   ATP + Mevalonic acid <=> ADP + 5-phosphomevalonate  (cytosol)

6. ATP:(R)-5-phosphomevalonate phosphotransferase, EC 2.7.4.2
   ATP + 5-phosphomevalonate <=> ADP + 5-diphosphomevalonate  (cytosol)

7. ATP:(R)-5-diphosphomevalonate carboxy-lyase (dehydrating), EC 4.1.1.33
   ATP + 5-diphosphomevalonate => ADP + Phosphate + CO2 + Isopentenyldiphosphate  (cytosol)

8. trans,trans-Farnesyl-diphosphate:isopentenyl-diphosphate, EC 2.5.1.29
   Isopentenyldiphosphate + Farnesyldiphosphate => PPi + Geranylgeranyl diphosphate  (cytosol)

9. di-trans,poly-cis-Decaprenyl-diphosphate:isopentenyl-diphosphate, EC 2.5.1.31
   7 Isopentenyldiphosphate + trans,trans,cis-Geranylgeranyl diphosphate => 7 PPi + Bactoprenyl diphosphate  (cytosol)

10. Isopentenyl-diphosphate delta3-delta2-isomerase, EC 5.3.3.2
   Isopentenyldiphosphate <=> DMAPP  (cytosol)

11. Dimethylallyl-diphosphate:isopentenyl-diphosphate, EC 2.5.1.1
   Isopentenyldiphosphate + DMAPP => PPi + Geranyldiphosphate  (cytosol)

12. Geranyl-diphosphate:isopentenyl-diphosphate geranyltrans-transferase, EC 2.5.1.1
   Isopentenyldiphosphate + Geranyldiphosphate => PPi + Farnesyldiphosphate  (cytosol)

13. decaprenyl synthase, EC 2.5.1.91
   7 Isopentenyldiphosphate + Farnesyldiphosphate => 7 PPi + all trans Decaprenyl diphosphate  (cytosol)
   Genes: unknown gene

Subsystem: Terpenoid backbone biosynthesis